Pathway: Exopolysaccharide biosynthesis - Streptococcus sp. A12
KEGG pathway stra00543
Organism: Streptococcus sp. A12 (Prokaryotes > Bacteria > Bacilli > Streptococcus)
Projected from a reference pathway through KEGG orthologs, so not all of it need apply to this organism.
Class: Metabolism > Glycan biosynthesis and metabolism

[Genes]
- ATM98_08680: UDP-N-acetylglucosamine--UDP-P N-acetylglucosaminyl-1-P transferase [K02851; EC 2.7.8.33, 2.7.8.35]
- ATM98_05720: serine acetyltransferase [K00640; EC 2.3.1.30]
